One subsystem of iNpar (maureencarey/paradigm), a genome-scale metabolic model of an organism or community that the file does not name: 12 reactions and 2 genes.
The model file names no subsystems; reactions are grouped by the subsystem or pathway that their identifiers have in BiGG, VMH, KEGG or MetaCyc, so a group may be only a fragment of its pathway.

reaction | equation | compartment | EC | gene rule | PMID
Acetate-CoA ligase (ADP-forming) | ATP + CoA + Propionate (n-C3:0) -> ADP + Phosphate + Propanoyl-CoA | cytoplasm | 6.2.1.13 | - | -
L-fucose isomerase | D Arabinose -> D-Ribulose | cytoplasm | 5.3.1.3 | - | -
Phosphofructokinase | ATP + D-Tagatose 6-phosphate -> ADP + H+ + D-Tagatose 1,6-biphosphate | cytoplasm | 2.7.1.144, 2.7.1.11, 2.7.1.56 | - | -
2,5-diketo-D-gluconate reductase | 2,5-diketo-D-gluconate + H+ + NADPH -> 2-Dehydro-L-gulonate + NADP+ | cytoplasm | - | - | -
Phosphoglucomutase | D-Glucose 1-phosphate -> D-Glucose 6-phosphate | cytoplasm | 5.4.2.5, 5.4.2.8, 5.4.2.2 | - | -
Alpha,alpha-trehalose-phosphate synthase (UDP-forming) | D-Glucose 6-phosphate + UDPglucose -> H+ + Alpha,alpha'-Trehalose 6-phosphate + UDP | cytoplasm | 2.4.1.15 | - | -
Trehalose-phosphatase | H2O + Alpha,alpha'-Trehalose 6-phosphate -> Phosphate + Trehalose | cytoplasm | 3.1.3.12 | - | -
Alpha,alpha-trehalase | H2O + Trehalose -> 2 D-Glucose | cytoplasm | 3.2.1.28 | - | -
Phosphomannomutase | D-Mannose 1-phosphate -> D-Mannose 6-phosphate | cytoplasm | 5.4.2.8 | - | -
Mannose-6-phosphate isomerase | D-Mannose 6-phosphate -> D-Fructose 6-phosphate | cytoplasm | 5.3.1.8 | - | -
Galactokinase | ATP + D-Galactose -> ADP + Alpha-D-Galactose 1-phosphate + H+ | cytoplasm | 2.7.1.6 | NEQG_01009 | -
Allose 6-phosphate isomerase | D-Allose 6-phosphate -> Allulose 6-phosphate | cytoplasm | 5.3.1.6 | NEQG_01405 | -

Genes: NEQG_01009, NEQG_01405

Subsystem: Alternate Carbon Metabolism